Citrate cycle (TCA cycle) - Halomonas sp. NyZ770
KEGG pathway hany00020
Organism: Halomonas sp. NyZ770 (Prokaryotes > Bacteria > other Gammaproteobacteria > Halomonas)
Projected from a reference pathway through KEGG orthologs, so not all of it need apply to this organism.
Only part of this genome's gene assignments is listed here.
Class: Metabolism > Carbohydrate metabolism

[Citrate cycle, second carbon oxidation, 2-oxoglutarate => oxaloacetate (module M00011, complete in this genome)]
1) 2-Oxoglutarate + Enzyme N6-(lipoyl)lysine => [Dihydrolipoyllysine-residue succinyltransferase] S-succinyldihydrolipoyllysine. Reaction R00621 then R03316 or R01700.
2) [Dihydrolipoyllysine-residue succinyltransferase] S-succinyldihydrolipoyllysine <=> Succinyl-CoA + Enzyme N6-(dihydrolipoyl)lysine. Succinyl-CoA + Enzyme N6-(dihydrolipoyl)lysine <=> CoA + [Dihydrolipoyllysine-residue succinyltransferase] S-succinyldihydrolipoyllysine (R02570, EC 2.3.1.61). Catalysed by 2-oxoglutarate dehydrogenase E2 component (dihydrolipoamide succinyltransferase): odhB (LG409_12880).
3) Enzyme N6-(dihydrolipoyl)lysine <=> Enzyme N6-(lipoyl)lysine. Enzyme N6-(dihydrolipoyl)lysine + NAD+ <=> Enzyme N6-(lipoyl)lysine + NADH + H+ (R07618, EC 1.8.1.4). Catalysed by dihydrolipoyl dehydrogenase: lpdA (LG409_12875).
4) Succinyl-CoA <=> Succinate. ATP + Succinate + CoA <=> ADP + Orthophosphate + Succinyl-CoA (R00405, EC 6.2.1.5). Catalysed by succinyl-CoA synthetase alpha subunit: sucD (LG409_12865); succinyl-CoA synthetase beta subunit: sucC (LG409_12870).
5) Succinate <=> Fumarate. Quinone + Succinate <=> Hydroquinone + Fumarate (R02164, EC 1.3.5.1). Catalysed by succinate dehydrogenase flavoprotein subunit: sdhA (LG409_12895); succinate dehydrogenase cytochrome b subunit: sdhC (LG409_12905); succinate dehydrogenase membrane anchor subunit: sdhD (LG409_12900); succinate dehydrogenase flavoprotein subunit: frdA (LG409_16435).
6) Fumarate <=> (S)-Malate. (S)-Malate <=> Fumarate + H2O (R01082, EC 4.2.1.2). Catalysed by fumarate hydratase, class I: LG409_08690.
7) (S)-Malate => Oxaloacetate. (S)-Malate + NAD+ <=> Oxaloacetate + NADH + H+ (R00342, EC 1.1.1.37). Catalysed by malate dehydrogenase: LG409_06000. Alternatively: (S)-Malate + Quinone <=> Oxaloacetate + Hydroquinone (R00361, EC 1.1.5.4). Catalysed by malate dehydrogenase (quinone): mqo (LG409_05085).

[Pyruvate oxidation, pyruvate => acetyl-CoA (module M00307, complete in this genome)]
1) Pyruvate + Thiamin diphosphate => 2-(alpha-Hydroxyethyl)thiamine diphosphate. Pyruvate + Thiamin diphosphate <=> 2-(alpha-Hydroxyethyl)thiamine diphosphate + CO2 (R00014, EC 1.2.4.1). Catalysed by pyruvate dehydrogenase E1 component: aceE (LG409_03300).
2) 2-(alpha-Hydroxyethyl)thiamine diphosphate + Enzyme N6-(lipoyl)lysine <=> [Dihydrolipoyllysine-residue acetyltransferase] S-acetyldihydrolipoyllysine + Thiamin diphosphate (R03270, EC 1.2.4.1). Catalysed by pyruvate dehydrogenase E1 component: aceE.
3) [Dihydrolipoyllysine-residue acetyltransferase] S-acetyldihydrolipoyllysine <=> Acetyl-CoA + Enzyme N6-(dihydrolipoyl)lysine. Acetyl-CoA + Enzyme N6-(dihydrolipoyl)lysine <=> CoA + [Dihydrolipoyllysine-residue acetyltransferase] S-acetyldihydrolipoyllysine (R02569, EC 2.3.1.12). Catalysed by pyruvate dehydrogenase E2 component (dihydrolipoyllysine-residue acetyltransferase): aceF (LG409_03305).
Alternative to steps 1-3: Pyruvate => Acetyl-CoA. Pyruvate + CoA + NAD+ <=> Acetyl-CoA + CO2 + NADH + H+ (R00209, EC 1.2.1.104). Catalysed by pyruvate dehydrogenase E1 component: aceE; dihydrolipoyl dehydrogenase: lpdA; pyruvate dehydrogenase E2 component (dihydrolipoyllysine-residue acetyltransferase): aceF.
4) Enzyme N6-(dihydrolipoyl)lysine <=> Enzyme N6-(lipoyl)lysine. Reaction R07618 (lpdA), as in step 3 of module M00011.

[Citrate cycle, first carbon oxidation, oxaloacetate => 2-oxoglutarate (module M00010, complete in this genome)]
1) Oxaloacetate + Acetyl-CoA <=> Citrate. Citrate + CoA <=> Acetyl-CoA + H2O + Oxaloacetate (R00351, EC 2.3.3.1, 2.3.3.5). Catalysed by citrate synthase: gltA (LG409_12910); 2-methylcitrate synthase: prpC (LG409_11440).
2) Citrate <=> Isocitrate. Citrate <=> cis-Aconitate + H2O (R01325, EC 4.2.1.3). Catalysed by aconitate hydratase 2 / 2-methylisocitrate dehydratase: acnB (LG409_09645); aconitate hydratase A / 2-methylisocitrate dehydratase: acnA (LG409_02345). Then: Isocitrate <=> cis-Aconitate + H2O (R01900, EC 4.2.1.3). Catalysed by aconitate hydratase 2 / 2-methylisocitrate dehydratase: acnB; aconitate hydratase A / 2-methylisocitrate dehydratase: acnA. Alternatively: Citrate <=> Isocitrate (R01324, EC 4.2.1.3). Catalysed by aconitate hydratase 2 / 2-methylisocitrate dehydratase: acnB; aconitate hydratase A / 2-methylisocitrate dehydratase: acnA.
3) Isocitrate => 2-Oxoglutarate. Reaction R01899 then R00268 or R00267 or R00709.

[Modules complete in this genome]
Citrate cycle, first carbon oxidation, oxaloacetate => 2-oxoglutarate (M00010)
Citrate cycle, second carbon oxidation, 2-oxoglutarate => oxaloacetate (M00011)
Pyruvate oxidation, pyruvate => acetyl-CoA (M00307)
Methylcitrate cycle (M00982)
